AGORA2 Staphylococcus aureus M0351, a genome-scale metabolic model of Staphylococcus aureus M0351: subsystems with one or two reactions

Polycyclic aromatic hydrocarbon degradation
1. Salicylate hydroxylase (EC 1.14.13.1) (1H2NPTH)
   1-Hydroxy-2-naphthoate + 2 H+ + NADH + O2 => 1,2-Naphthalenediol + CO2 + H2O + NAD+  (cytosol)
   Genes: UGW_RS15435
2. salicylate,NADH:oxygen oxidoreductase (1-hydroxylating, decarboxylating) (SALCACD), EC 1.14.13.1
   H+ + NADH + O2 + Salicylic acid, o-Hydroxybenzoic acid => Catechol + CO2 + H2O + NAD+  (cytosol)
   Genes: UGW_RS15435

Benzoate degradation
1. 4-oxalocrotonate tautomerase (2HMCOXT), EC 5.3.2.6
   2-Hydroxymuconate <=> 4-Oxalocrotonate  (cytosol)
   Genes: UGW_RS10635

Vitamin B6 metabolism
1. 4-Hydroxy-L-threonine synthase (4HTHRS), EC 4.2.3.1
   H2O + O-Phospho-4-hydroxy-L-threonine => 4-Hydroxy-L-threonine + phosphate  (cytosol)
   Genes: UGW_RS10475
2. Pyridoxine biosynthesis glutamine amidotransferase (PLPS), EC 2.4.2.-
   Glyceraldehyde 3-phosphate + L-glutamine + D-ribulose 5-phosphate(2-) => L-glutamate + 3 H2O + H+ + phosphate + Pyridoxal 5-phosphate  (cytosol)
   Genes: UGW_RS06585 or UGW_RS06580

Aminobenzoate degradation
1. 4-Nitrophenyl phosphate phosphohydrolase (4NTPPH2), EC 3.1.3.1, 3.1.3.2, 3.1.3.41
   4-nitrophenyl phosphate(2-) + H2O => H+ + phosphate + 4-Hydroxynitrobenzene, p-Nitrophenol  (cytosol)
   Genes: UGW_RS17015
2. Acylamide aminohydrolase (BZAMAH), EC 3.5.1.4
   Benzamide + H2O => benzoate + Ammonium  (cytosol)
   Genes: UGW_RS14090

Methane metabolism
1. D-arabino-3-Hexulose 6-phosphate formaldehyde-lyase (AB6P3HXLL), EC 4.1.2.43
   formaldehyde + D-ribulose 5-phosphate(2-) <=> D-arabino-6-Phospho-hex-3-ulose  (cytosol)
   Genes: UGW_RS06835
2. 6-phospho-3-hexuloisomerase (6P3HXI), EC 5.3.1.27
   D-arabino-6-Phospho-hex-3-ulose <=> D-Fructose 6-phosphate  (cytosol)
   Genes: UGW_RS06840

Oxidative phosphorylation
1. Cytochrome Cbb3 oxidase (Ubiquinol) (CCOuq), EC 1.10.3.10
   4 H+ [cytosol] + 0.5 O2 [cytosol] + Ubiquinol-8 [cytosol] => H2O [cytosol] + 4 H+ [extracellular space] + Ubiquinone-8 [cytosol]
   Genes: 1158524.3.1000_10.peg or 1158524.3.1001_9.peg or 1158524.3.1002_11.peg or 1158524.3.1003_12.peg
2. Inorganic Diphosphatase (PPA), EC 3.6.1.1
   H2O + Diphosphate => H+ + 2 phosphate  (cytosol)
   Genes: UGW_RS13655

tRNA Charging
1. glutamyl-tRNA reductase (GLUTRR), EC 1.2.1.70
   L-Glutamyl-tRNA(Glu) + H+ + NADPH => L-Glutamate 1-semialdehyde + NADP+ + tRNA (Glu)  (cytosol)
   Genes: UGW_RS12125
2. Glutamyl-tRNA synthetase (GLUTRS), EC 6.1.1.17
   ATP + L-glutamate + tRNA (Glu) => AMP + L-Glutamyl-tRNA(Glu) + Diphosphate  (cytosol)
   Genes: UGW_RS06625

Miscellaneous
1. Carboxylic Acid Dissociation (H2CO3D), EC 4.2.1.1
   CO2 + H2O <=> H+ + Bicarbonate  (cytosol)

Selenoamino acid metabolism
1. Cystathionine Gamma-Lyase (HMR_7137), EC 4.4.1.1
   H2O + selenomethionine <=> 2-Oxobutanoate + Methaneselenol + Ammonium  (cytosol)
   Genes: 1158524.3.415.peg

Biosynthesis of siderophore group nonribosomal peptides
1. isochorismatase (ICHORT), EC 3.3.2.1
   H2O + Isochorismate => 2,3-Dihydro-2,3-dihydroxybenzoate + Pyruvate  (cytosol)
   Genes: UGW_RS17105

Nitrogen metabolism
1. nitric oxide dioxygenase (NODOx), EC 1.14.12.17
   NADH + 2 Nitric oxide + 2 O2 => H+ + NAD+ + 2 Nitrate  (cytosol)
   Genes: 1158524.3.220_88.peg
2. nitric oxide dioxygenase (NODOy), EC 1.14.12.17
   NADPH + 2 Nitric oxide + 2 O2 => H+ + NADP+ + 2 Nitrate  (cytosol)
   Genes: 1158524.3.220_88.peg

Lipoate metabolism
1. RE1944 (RE1944C), EC 2.3.1.65
   ATP + Lipoate <=> lipoyl-AMP(1-) + Diphosphate  (cytosol)
   Genes: UGW_RS05585 or UGW_RS08985

Sulfur metabolism
1. sulfite reductase (NADPH2) (SULRi), EC 1.8.1.2
   5 H+ + 3 NADPH + Sulfite => 3 H2O + Hydrogen sulfide + 3 NADP+  (cytosol)
   Genes: 1158524.3.2567_15.peg
2. Thioredoxin reductase (EC 1.8.1.9) (TRDRr)
   H+ + NADPH + Oxidized thioredoxin <=> NADP+ + Reduced thioredoxin  (cytosol)
   Genes: UGW_RS07790 or UGW_RS15765 or UGW_RS11190

Others
1. Peptide-methionine thioredoxin-disulfide S-oxidoreductase (TRDOXOX)
   H2O + Peptide-L-methionine + Oxidized thioredoxin <=> Peptide-L-methionine (R)-S-oxide + Reduced thioredoxin  (cytosol)
   Genes: UGW_RS10930